One subsystem of AGORA2 Escherichia coli O157 H7 str H093800014, a genome-scale metabolic model of Escherichia coli O157 H7 str H093800014, version 2.01: 13 reactions and 10 genes.

reaction | equation | compartment | EC | gene rule | PMID
ATP phosphoribosyltransferase | ATP + 5-Phospho-alpha-D-ribose 1-diphosphate → Diphosphate + 1-(5-Phosphoribosyl)-ATP | cytosol | 2.4.2.17 | 1240385.3.2888_1.peg | -
phosphoribosyl-ATP pyrophosphatase | H2O + 1-(5-Phosphoribosyl)-ATP → H+ + Diphosphate + 1-(5-Phosphoribosyl)-AMP | cytosol | 3.6.1.31 | 1240385.3.2895_5_4.peg | -
phosphoribosyl-AMP cyclohydrolase | H2O + 1-(5-Phosphoribosyl)-AMP → 1-(5-Phosphoribosyl)-5-[(5-phosphoribosylamino)methylideneamino]imidazole-4-carboxamide | cytosol | 3.5.4.19 | 1240385.3.2895_5_4.peg | -
1-(5-phosphoribosyl)-5-[(5-phosphoribosylamino)methylideneamino)imidazole-4-carboxamide isomerase | 1-(5-Phosphoribosyl)-5-[(5-phosphoribosylamino)methylideneamino]imidazole-4-carboxamide ⇌ 5-[(5-phospho-1-deoxyribulos-1-ylamino)methylideneamino]-1-(5-phosphoribosyl)imidazole-4-carboxamide | cytosol | 5.3.1.16 | 1240385.3.2893_6.peg | -
Imidazole-glycerol-3-phosphate synthase | L-glutamine + 5-[(5-phospho-1-deoxyribulos-1-ylamino)methylideneamino]-1-(5-phosphoribosyl)imidazole-4-carboxamide → 5-Amino-1-(5-Phospho-D-ribosyl)imidazole-4-carboxamide + D-erythro-1-(Imidazol-4-yl)glycerol 3-phosphate + L-glutamate + H+ | cytosol | 2.4.2.- | 1240385.3.2892_7.peg | -
imidazoleglycerol-phosphate dehydratase | D-erythro-1-(Imidazol-4-yl)glycerol 3-phosphate → H2O + 3-(Imidazol-4-yl)-2-oxopropyl phosphate | cytosol | 4.2.1.19 | 1240385.3.2891_11_8.peg | -
Histidinol-phosphate aminotransferase (EC 2.6.1.9) | 2-Oxoglutarate + L-Histidinol phosphate ⇌ L-glutamate + 3-(Imidazol-4-yl)-2-oxopropyl phosphate | cytosol | 2.6.1.9 | 1240385.3.2890_9.peg | -
histidinol-phosphatase | H2O + L-Histidinol phosphate → L-Histidinol + phosphate | cytosol | 3.1.3.15 | 1240385.3.2891_11_8.peg | -
histidinol dehydrogenase | H2O + L-Histidinol + 2 NAD+ → 3 H+ + L-histidine + 2 NADH | cytosol | 1.1.1.23 | 1240385.3.2889_15.peg | -
Histidase | L-histidine → Ammonium + Urocanate | cytosol | 4.3.1.3 | QZ19_RS30540 | -
L-histidinol:NAD+ oxidoreductase | L-Histidinol + NAD+ ⇌ H+ + L-Histidinal + NADH | cytosol | - | QZ19_RS14295 | -
L-histidinal:NAD+ oxidoreductase | H2O + L-Histidinal + NAD+ → 2 H+ + L-histidine + NADH | cytosol | - | QZ19_RS14295 | -
iad[c] amidohydrolase | H2O + Indole-3-acetamide → indole-3-acetate + Ammonium | cytosol | 3.5.1.4 | QZ19_RS15775 | -

Subsystem: Histidine metabolism